671223.3 (emmamglass/ProbioticsAndWomensHealth): Phenylalanine, tyrosine and tryptophan biosynthesis
Organism: Cutibacterium modestum
17 reactions and 19 genes.
The model file names no subsystems; reactions are grouped by the subsystem or pathway that their identifiers have in BiGG, VMH, KEGG or MetaCyc, so a group may be only a fragment of its pathway.
Identifiers like pra:PALO_11245 are KEGG genes, often of other species, which seem to stand in for this genome's matching genes.

1. L-Arogenate hydro-lyase (decarboxylating) (rxn19253_c), EC 4.2.1.51, 4.2.1.91
   Pretyrosine + H+ -> H2O + CO2 + L-Phenylalanine  (cytosol)
   Genes: pra:PALO_11245 or bgz:XH91_17795

2. Dahpsyn-Rxn.N (rxn38069_c), EC 2.5.1.54, 4.1.2.15
   D-Erythrose4-phosphate + H2O + Phosphoenolpyruvate -> DAHP + Phosphate  (cytosol)
   Genes: prl:BCB70_00220

3. 3-Dehydroquinate-Synthase-Rxn.D (rxn32559_c), EC 4.2.3.4
   DAHP -> 5-Dehydroquinate + Phosphate  (cytosol)
   Genes: prl:BCB70_02510

4. 3-DEHYDROQUINATE-DEHYDRATASE-RXN (rxn30580_c), EC 4.2.1.10
   5-Dehydroquinate <-> 3-Dehydroshikimate + H2O  (cytosol)
   Genes: prl:BCB70_09990

5. Shikimate 5-Dehydrogenase (rxn27110_c), EC 1.1.1.25, 1.1.1.282
   NADP + Shikimate <-> NADPH + H+ + 3-Dehydroshikimate  (cytosol)
   Genes: prl:BCB70_02495

6. ATP:shikimate 3-phosphotransferase (rxn38710_c), EC 2.7.1.71
   Shikimate + ATP <-> 3-phosphoshikimate + ADP + H+  (cytosol)
   Genes: prl:BCB70_02505

7. 3-Phosphoshikimate 1-Carboxyvinyltransferase (rxn33166_c), EC 2.5.1.19
   Phosphoenolpyruvate + 3-phosphoshikimate -> Phosphate + 5-O--1-Carboxyvinyl-3-phosphoshikimate  (cytosol)
   Genes: prl:BCB70_02990

8. Chorismate Synthase (rxn32460_c), EC 4.2.3.5
   5-O--1-Carboxyvinyl-3-phosphoshikimate -> Phosphate + Chorismate  (cytosol)
   Genes: prl:BCB70_02500 or brv:CFK39_00005

9. ANS (rxn38043_c), EC 4.1.3.27
   L-Glutamine + Chorismate -> Pyruvate + L-Glutamate + H+ + Anthranilate  (cytosol)
   Genes: prl:BCB70_02250 or pra:PALO_05300

10. ANPRT (rxn38274_c), EC 2.4.2.18
   Anthranilate + PRPP -> N-5-phosphoribosyl-anthranilate + PPi + H+  (cytosol)
   Genes: daa:AKL17_1428 or prl:BCB70_00155

11. Chorismate Pyruvate-Lyase (Amino-Accepting; Anthranilate-Forming) (rxn32242_c), EC 4.1.3.27
   NH3 + Chorismate -> H2O + Pyruvate + H+ + Anthranilate  (cytosol)
   Genes: prl:BCB70_02250 or pra:PALO_05300

12. Chorismate Mutase (rxn33299_c), EC 5.4.99.5
   Chorismate -> Prephenate  (cytosol)
   Genes: prl:BCB70_09550

13. Prephenate Dehydrogenase (rxn33078_c), EC 1.3.1.12
   Prephenate + NAD -> p-hydroxyphenylpyruvate + NADH + CO2  (cytosol)
   Genes: prl:BCB70_02645

14. Prephenate Dehydratase (rxn33346_c), EC 4.2.1.51, 4.2.1.91
   H+ + Prephenate -> H2O + CO2 + Phenylpyruvate  (cytosol)
   Genes: pra:PALO_11245 or bgz:XH91_17795

15. 1-(2-Carboxyphenylamino)-1-deoxy-D-ribulose-5-phosphate (rxn33706_c), EC 4.1.1.48
   1-(2-carboxyphenylamino)-1-deoxyribulose 5-phosphate + H+ -> H2O + CO2 + Indoleglycerol phosphate  (cytosol)
   Genes: prl:BCB70_02265

16. (1S,2R)-1-C-(Indol-3-Yl)Glycerol 3-Phosphate D-Glyceraldehyde-3-Phosphate-Lyase (rxn33281_c), EC 4.1.2.8, 4.2.1.20
   Indoleglycerol phosphate <-> indol + Glyceraldehyde3-phosphate  (cytosol)
   Genes: prl:BCB70_02275 or pav:TIA2EST22_05620

17. L-Serine hydro-lyase (adding indoleglycerol-phosphate) (rxn30979_c), EC 4.2.1.122, 4.2.1.20
   L-Serine + indol -> L-Tryptophan + H2O  (cytosol)
   Genes: prl:BCB70_02275 or pav:TIA2EST22_05620